Fatty acid biosynthesis - Rippkaea orientalis PCC 8802
KEGG pathway cyh00061
Organism: Rippkaea orientalis PCC 8802 (Prokaryotes > Bacteria > Cyanobacteriota > Rippkaea)
Genes are placed on KEGG's reference pathway by orthology. The organism may not use every step.
Class: Metabolism > Lipid metabolism

Fatty acid biosynthesis, elongation (module M00083, complete in this genome):
1) Acetyl-[acyl-carrier protein] + Malonyl-[acyl-carrier protein] => Acetoacetyl-[acp]. Acetyl-[acyl-carrier protein] + Malonyl-[acyl-carrier protein] <=> Acetoacetyl-[acp] + CO2 + Acyl-carrier protein (R04355, EC 2.3.1.179). Catalysed by 3-oxoacyl-[acyl-carrier-protein] synthase II: Cyan8802_1206, Cyan8802_2873.
2) Acetoacetyl-[acp] <=> (3R)-3-Hydroxybutanoyl-[acyl-carrier protein]. (3R)-3-Hydroxybutanoyl-[acyl-carrier protein] + NADP+ <=> Acetoacetyl-[acp] + NADPH + H+ (R04533, EC 1.1.1.100). Catalysed by 3-oxoacyl-[acyl-carrier protein] reductase: Cyan8802_1643, Cyan8802_4325.
3) (3R)-3-Hydroxybutanoyl-[acyl-carrier protein] <=> But-2-enoyl-[acyl-carrier protein]. (3R)-3-Hydroxybutanoyl-[acyl-carrier protein] <=> But-2-enoyl-[acyl-carrier protein] + H2O (R04428, EC 4.2.1.59). Catalysed by 3-hydroxyacyl-[acyl-carrier-protein] dehydratase: Cyan8802_1975.
4) But-2-enoyl-[acyl-carrier protein] <=> Butyryl-[acp]. Butyryl-[acp] + NAD+ <=> But-2-enoyl-[acyl-carrier protein] + NADH + H+ (R04429, EC 1.3.1.9). Catalysed by enoyl-[acyl-carrier protein] reductase I: Cyan8802_2081. Alternatively: Butyryl-[acp] + NADP+ <=> But-2-enoyl-[acyl-carrier protein] + NADPH + H+ (R04430, EC 1.3.1.10). Catalysed by enoyl-[acyl-carrier protein] reductase I: Cyan8802_2081.
5) Butyryl-[acp] + Malonyl-[acyl-carrier protein] => 3-Oxohexanoyl-[acp]. Butyryl-[acp] + Malonyl-[acyl-carrier protein] <=> 3-Oxohexanoyl-[acp] + CO2 + Acyl-carrier protein (R04952, EC 2.3.1.179). Catalysed by 3-oxoacyl-[acyl-carrier-protein] synthase II: Cyan8802_1206, Cyan8802_2873.
6) 3-Oxohexanoyl-[acp] <=> (3R)-3-Hydroxyhexanoyl-[acyl-carrier protein]. (3R)-3-Hydroxyhexanoyl-[acyl-carrier protein] + NADP+ <=> 3-Oxohexanoyl-[acp] + NADPH + H+ (R04953, EC 1.1.1.100). Catalysed by 3-oxoacyl-[acyl-carrier protein] reductase: Cyan8802_1643, Cyan8802_4325.
7) (3R)-3-Hydroxyhexanoyl-[acyl-carrier protein] <=> trans-Hex-2-enoyl-[acp]. (3R)-3-Hydroxyhexanoyl-[acyl-carrier protein] <=> trans-Hex-2-enoyl-[acp] + H2O (R04954, EC 4.2.1.59). Catalysed by 3-hydroxyacyl-[acyl-carrier-protein] dehydratase: Cyan8802_1975.
8) trans-Hex-2-enoyl-[acp] <=> Hexanoyl-[acp]. Hexanoyl-[acp] + NAD+ <=> trans-Hex-2-enoyl-[acp] + NADH + H+ (R04955, EC 1.3.1.9). Catalysed by enoyl-[acyl-carrier protein] reductase I: Cyan8802_2081. Alternatively: Hexanoyl-[acp] + NADP+ <=> trans-Hex-2-enoyl-[acp] + NADPH + H+ (R04956, EC 1.3.1.10). Catalysed by enoyl-[acyl-carrier protein] reductase I: Cyan8802_2081.
9) Hexanoyl-[acp] + Malonyl-[acyl-carrier protein] => 3-Oxooctanoyl-[acp]. Hexanoyl-[acp] + Malonyl-[acyl-carrier protein] <=> 3-Oxooctanoyl-[acp] + CO2 + Acyl-carrier protein (R04957, EC 2.3.1.179). Catalysed by 3-oxoacyl-[acyl-carrier-protein] synthase II: Cyan8802_1206, Cyan8802_2873.
10) 3-Oxooctanoyl-[acp] <=> (3R)-3-Hydroxyoctanoyl-[acyl-carrier protein]. (3R)-3-Hydroxyoctanoyl-[acyl-carrier protein] + NADP+ <=> 3-Oxooctanoyl-[acp] + NADPH + H+ (R04536, EC 1.1.1.100). Catalysed by 3-oxoacyl-[acyl-carrier protein] reductase: Cyan8802_1643, Cyan8802_4325.
11) (3R)-3-Hydroxyoctanoyl-[acyl-carrier protein] <=> trans-Oct-2-enoyl-[acp]. (3R)-3-Hydroxyoctanoyl-[acyl-carrier protein] <=> trans-Oct-2-enoyl-[acp] + H2O (R04537, EC 4.2.1.59). Catalysed by 3-hydroxyacyl-[acyl-carrier-protein] dehydratase: Cyan8802_1975.
12) trans-Oct-2-enoyl-[acp] <=> Octanoyl-[acp]. Octanoyl-[acp] + NAD+ <=> trans-Oct-2-enoyl-[acp] + NADH + H+ (R04958, EC 1.3.1.9). Catalysed by enoyl-[acyl-carrier protein] reductase I: Cyan8802_2081. Alternatively: Octanoyl-[acp] + NADP+ <=> trans-Oct-2-enoyl-[acp] + NADPH + H+ (R04959, EC 1.3.1.10). Catalysed by enoyl-[acyl-carrier protein] reductase I: Cyan8802_2081.
13) Octanoyl-[acp] + Malonyl-[acyl-carrier protein] => 3-Oxodecanoyl-[acp]. Octanoyl-[acp] + Malonyl-[acyl-carrier protein] <=> 3-Oxodecanoyl-[acp] + CO2 + Acyl-carrier protein (R04960, EC 2.3.1.179). Catalysed by 3-oxoacyl-[acyl-carrier-protein] synthase II: Cyan8802_1206, Cyan8802_2873.
14) 3-Oxodecanoyl-[acp] <=> (3R)-3-Hydroxydecanoyl-[acyl-carrier protein]. (3R)-3-Hydroxydecanoyl-[acyl-carrier protein] + NADP+ <=> 3-Oxodecanoyl-[acp] + NADPH (R04534, EC 1.1.1.100). Catalysed by 3-oxoacyl-[acyl-carrier protein] reductase: Cyan8802_1643, Cyan8802_4325.
15) (3R)-3-Hydroxydecanoyl-[acyl-carrier protein] <=> trans-Dec-2-enoyl-[acp]. (3R)-3-Hydroxydecanoyl-[acyl-carrier protein] <=> trans-Dec-2-enoyl-[acp] + H2O (R04535, EC 4.2.1.59). Catalysed by 3-hydroxyacyl-[acyl-carrier-protein] dehydratase: Cyan8802_1975.
16) trans-Dec-2-enoyl-[acp] <=> Decanoyl-[acp]. Decanoyl-[acp] + NAD+ <=> trans-Dec-2-enoyl-[acp] + NADH + H+ (R04961, EC 1.3.1.9). Catalysed by enoyl-[acyl-carrier protein] reductase I: Cyan8802_2081. Alternatively: Decanoyl-[acp] + NADP+ <=> trans-Dec-2-enoyl-[acp] + NADPH + H+ (R04962, EC 1.3.1.10). Catalysed by enoyl-[acyl-carrier protein] reductase I: Cyan8802_2081.
17) Decanoyl-[acp] + Malonyl-[acyl-carrier protein] => 3-Oxododecanoyl-[acp]. Decanoyl-[acp] + Malonyl-[acyl-carrier protein] <=> 3-Oxododecanoyl-[acp] + CO2 + Acyl-carrier protein (R04963, EC 2.3.1.179). Catalysed by 3-oxoacyl-[acyl-carrier-protein] synthase II: Cyan8802_1206, Cyan8802_2873.
18) 3-Oxododecanoyl-[acp] <=> (3R)-3-Hydroxydodecanoyl-[acyl-carrier protein]. (3R)-3-Hydroxydodecanoyl-[acyl-carrier protein] + NADP+ <=> 3-Oxododecanoyl-[acp] + NADPH + H+ (R04964, EC 1.1.1.100). Catalysed by 3-oxoacyl-[acyl-carrier protein] reductase: Cyan8802_1643, Cyan8802_4325.
19) (3R)-3-Hydroxydodecanoyl-[acyl-carrier protein] <=> trans-Dodec-2-enoyl-[acp]. (3R)-3-Hydroxydodecanoyl-[acyl-carrier protein] <=> trans-Dodec-2-enoyl-[acp] + H2O (R04965, EC 4.2.1.59). Catalysed by 3-hydroxyacyl-[acyl-carrier-protein] dehydratase: Cyan8802_1975.
20) trans-Dodec-2-enoyl-[acp] <=> Dodecanoyl-[acyl-carrier protein]. Dodecanoyl-[acyl-carrier protein] + NAD+ <=> trans-Dodec-2-enoyl-[acp] + NADH + H+ (R04724, EC 1.3.1.9). Catalysed by enoyl-[acyl-carrier protein] reductase I: Cyan8802_2081. Alternatively: Dodecanoyl-[acyl-carrier protein] + NADP+ <=> trans-Dodec-2-enoyl-[acp] + NADPH + H+ (R04725, EC 1.3.1.10). Catalysed by enoyl-[acyl-carrier protein] reductase I: Cyan8802_2081.
21) Dodecanoyl-[acyl-carrier protein] + Malonyl-[acyl-carrier protein] => 3-Oxotetradecanoyl-[acp]. Dodecanoyl-[acyl-carrier protein] + Malonyl-[acyl-carrier protein] <=> 3-Oxotetradecanoyl-[acp] + CO2 + Acyl-carrier protein (R04726, EC 2.3.1.179). Catalysed by 3-oxoacyl-[acyl-carrier-protein] synthase II: Cyan8802_1206, Cyan8802_2873.
22) 3-Oxotetradecanoyl-[acp] <=> (3R)-3-Hydroxytetradecanoyl-[acyl-carrier protein]. (3R)-3-Hydroxytetradecanoyl-[acyl-carrier protein] + NADP+ <=> 3-Oxotetradecanoyl-[acp] + NADPH + H+ (R04566, EC 1.1.1.100). Catalysed by 3-oxoacyl-[acyl-carrier protein] reductase: Cyan8802_1643, Cyan8802_4325.
23) (3R)-3-Hydroxytetradecanoyl-[acyl-carrier protein] <=> trans-Tetradec-2-enoyl-[acp]. (3R)-3-Hydroxytetradecanoyl-[acyl-carrier protein] <=> trans-Tetradec-2-enoyl-[acp] + H2O (R04568, EC 4.2.1.59). Catalysed by 3-hydroxyacyl-[acyl-carrier-protein] dehydratase: Cyan8802_1975.
24) trans-Tetradec-2-enoyl-[acp] <=> Tetradecanoyl-[acp]. Tetradecanoyl-[acp] + NAD+ <=> trans-Tetradec-2-enoyl-[acp] + NADH + H+ (R04966, EC 1.3.1.9). Catalysed by enoyl-[acyl-carrier protein] reductase I: Cyan8802_2081. Alternatively: Tetradecanoyl-[acp] + NADP+ <=> trans-Tetradec-2-enoyl-[acp] + NADPH + H+ (R04967, EC 1.3.1.10). Catalysed by enoyl-[acyl-carrier protein] reductase I: Cyan8802_2081.
25) Tetradecanoyl-[acp] + Malonyl-[acyl-carrier protein] => 3-Oxohexadecanoyl-[acp]. Tetradecanoyl-[acp] + Malonyl-[acyl-carrier protein] <=> 3-Oxohexadecanoyl-[acp] + CO2 + Acyl-carrier protein (R04968, EC 2.3.1.179). Catalysed by 3-oxoacyl-[acyl-carrier-protein] synthase II: Cyan8802_1206, Cyan8802_2873.
26) 3-Oxohexadecanoyl-[acp] <=> (3R)-3-Hydroxypalmitoyl-[acyl-carrier protein]. (3R)-3-Hydroxypalmitoyl-[acyl-carrier protein] + NADP+ <=> 3-Oxohexadecanoyl-[acp] + NADPH + H+ (R04543, EC 1.1.1.100). Catalysed by 3-oxoacyl-[acyl-carrier protein] reductase: Cyan8802_1643, Cyan8802_4325.
27) (3R)-3-Hydroxypalmitoyl-[acyl-carrier protein] <=> trans-Hexadec-2-enoyl-[acp]. (3R)-3-Hydroxypalmitoyl-[acyl-carrier protein] <=> trans-Hexadec-2-enoyl-[acp] + H2O (R04544, EC 4.2.1.59). Catalysed by 3-hydroxyacyl-[acyl-carrier-protein] dehydratase: Cyan8802_1975.
28) trans-Hexadec-2-enoyl-[acp] <=> Hexadecanoyl-[acp]. Hexadecanoyl-[acp] + NAD+ <=> trans-Hexadec-2-enoyl-[acp] + NADH + H+ (R04969, EC 1.3.1.9). Catalysed by enoyl-[acyl-carrier protein] reductase I: Cyan8802_2081. Alternatively: Hexadecanoyl-[acp] + NADP+ <=> trans-Hexadec-2-enoyl-[acp] + NADPH + H+ (R04970, EC 1.3.1.10). Catalysed by enoyl-[acyl-carrier protein] reductase I: Cyan8802_2081.

Fatty acid biosynthesis, initiation (module M00082, complete in this genome):
1) Acetyl-CoA <=> Malonyl-CoA. ATP + Acetyl-CoA + HCO3- <=> ADP + Orthophosphate + Malonyl-CoA (R00742, EC 6.4.1.2). Catalysed by acetyl-CoA carboxylase, biotin carboxylase subunit: Cyan8802_1455; acetyl-CoA carboxylase carboxyl transferase subunit alpha: Cyan8802_0937; acetyl-CoA carboxylase carboxyl transferase subunit beta: Cyan8802_0197; acetyl-CoA carboxylase biotin carboxyl carrier protein: Cyan8802_0565.
2) Malonyl-CoA => Malonyl-[acyl-carrier protein]. Malonyl-CoA + Acyl-carrier protein <=> CoA + Malonyl-[acyl-carrier protein] (R01626, EC 2.3.1.39). Catalysed by [acyl-carrier-protein] S-malonyltransferase: Cyan8802_1832.
3) From the substrate of step 1: Acetyl-CoA => Acetyl-[acyl-carrier protein]. Reaction R01624. No gene is listed for this step.
4) Acetyl-[acyl-carrier protein] + Malonyl-[acyl-carrier protein] => Acetoacetyl-[acp]. Reaction R04355 (Cyan8802_1206, Cyan8802_2873), as in step 1 of module M00083.
* Alternative to steps 3-4: Acetyl-CoA + Malonyl-[acyl-carrier protein] => Acetoacetyl-[acp]. Acetyl-CoA + Malonyl-[acyl-carrier protein] <=> Acetoacetyl-[acp] + CoA + CO2 (R10707, EC 2.3.1.180). Catalysed by 3-oxoacyl-[acyl-carrier-protein] synthase III: Cyan8802_1833.

Further reactions:
* Hexadecanoic acid => Palmitoyl-CoA. ATP + Hexadecanoic acid + CoA <=> AMP + Palmitoyl-CoA + Diphosphate (R01280, EC 6.2.1.3). Catalysed by long-chain-fatty-acid---CoA ligase: Cyan8802_0339.
* Acyl-[acyl-carrier protein] + Malonyl-[acyl-carrier protein] => 3-Oxoacyl-[acyl-carrier protein]. Acyl-[acyl-carrier protein] + Malonyl-[acyl-carrier protein] <=> 3-Oxoacyl-[acyl-carrier protein] + CO2 + Acyl-carrier protein (R02768, EC 2.3.1.179). Catalysed by 3-oxoacyl-[acyl-carrier-protein] synthase II: Cyan8802_1206, Cyan8802_2873.
* 3-Oxoacyl-[acyl-carrier protein] <=> (3R)-3-Hydroxyacyl-[acyl-carrier protein]. (3R)-3-Hydroxyacyl-[acyl-carrier protein] + NADP+ <=> 3-Oxoacyl-[acyl-carrier protein] + NADPH + H+ (R02767, EC 1.1.1.100). Catalysed by 3-oxoacyl-[acyl-carrier protein] reductase: Cyan8802_1643, Cyan8802_4325.
* (3R)-3-Hydroxyacyl-[acyl-carrier protein] <=> trans-2,3-Dehydroacyl-[acyl-carrier protein]. (3R)-3-Hydroxyacyl-[acyl-carrier protein] <=> trans-2,3-Dehydroacyl-[acyl-carrier protein] + H2O (R10208, EC 4.2.1.59). Catalysed by 3-hydroxyacyl-[acyl-carrier-protein] dehydratase: Cyan8802_1975.
* trans-2,3-Dehydroacyl-[acyl-carrier protein] <=> Acyl-[acyl-carrier protein]. Acyl-[acyl-carrier protein] + NAD+ <=> trans-2,3-Dehydroacyl-[acyl-carrier protein] + NADH + H+ (R01403, EC 1.3.1.9). Catalysed by enoyl-[acyl-carrier protein] reductase I: Cyan8802_2081.
* trans-2,3-Dehydroacyl-[acyl-carrier protein] <=> Acyl-[acyl-carrier protein]. Acyl-[acyl-carrier protein] + NADP+ <=> trans-2,3-Dehydroacyl-[acyl-carrier protein] + NADPH + H+ (R01404, EC 1.3.1.10). Catalysed by enoyl-[acyl-carrier protein] reductase I: Cyan8802_2081.
* Hexadecanoyl-[acp] + Malonyl-[acyl-carrier protein] => 3-Oxostearoyl-[acp]. Hexadecanoyl-[acp] + Malonyl-[acyl-carrier protein] <=> 3-Oxostearoyl-[acp] + Acyl-carrier protein + CO2 (R07762, EC 2.3.1.179). Catalysed by 3-oxoacyl-[acyl-carrier-protein] synthase II: Cyan8802_1206, Cyan8802_2873.
* 3-Oxostearoyl-[acp] <=> (3R)-3-Hydroxyoctadecanoyl-[acyl-carrier protein]. 3-Oxostearoyl-[acp] + NADPH + H+ <=> (3R)-3-Hydroxyoctadecanoyl-[acyl-carrier protein] + NADP+ (R07763, EC 1.1.1.100). Catalysed by 3-oxoacyl-[acyl-carrier protein] reductase: Cyan8802_1643, Cyan8802_4325.
* (3R)-3-Hydroxyoctadecanoyl-[acyl-carrier protein] <=> (2E)-Octadecenoyl-[acp]. (3R)-3-Hydroxyoctadecanoyl-[acyl-carrier protein] <=> (2E)-Octadecenoyl-[acp] + H2O (R07764, EC 2.3.1.-, 4.2.1.-). Catalysed by 3-hydroxyacyl-[acyl-carrier-protein] dehydratase: Cyan8802_1975.
* (2E)-Octadecenoyl-[acp] <=> Octadecanoyl-[acyl-carrier protein]. (2E)-Octadecenoyl-[acp] + NADH + H+ <=> Octadecanoyl-[acyl-carrier protein] + NAD+ (R07765, EC 1.3.1.9). Catalysed by enoyl-[acyl-carrier protein] reductase I: Cyan8802_2081.
* Long-chain fatty acid => Long-chain acyl-CoA. ATP + Long-chain fatty acid + CoA <=> AMP + Diphosphate + Long-chain acyl-CoA (R00390, EC 6.2.1.3). Catalysed by long-chain-fatty-acid---CoA ligase: Cyan8802_0339.
* Malonate => Malonyl-CoA. ATP + Malonate + CoA <=> AMP + Diphosphate + Malonyl-CoA (R12300, EC 6.2.1.76, 6.2.1.-). Catalysed by malonyl-CoA/methylmalonyl-CoA synthetase: Cyan8802_2184.

Compounds on the reference map, across all species:
Acetyl-CoA; Malonyl-CoA; Palmitoyl-CoA; Acyl-[acyl-carrier protein]; Acyl-carrier protein; Hexadecanoic acid; Malonate; Long-chain fatty acid; 3-Oxoacyl-[acyl-carrier protein]; trans-2,3-Dehydroacyl-[acyl-carrier protein]; (9Z)-Octadecenoic acid; Oleoyl-[acyl-carrier protein]; Malonyl-[acyl-carrier protein]; (3R)-3-Hydroxyacyl-[acyl-carrier protein]; Octadecanoic acid; Decanoic acid; Dodecanoic acid; Long-chain acyl-CoA; Acetyl-[acyl-carrier protein]; Octadecanoyl-[acyl-carrier protein]; cis-Dec-3-enoyl-[acp]; But-2-enoyl-[acyl-carrier protein]; (3R)-3-Hydroxybutanoyl-[acyl-carrier protein]; (3R)-3-Hydroxydecanoyl-[acyl-carrier protein]; (3R)-3-Hydroxyoctanoyl-[acyl-carrier protein]; (3R)-3-Hydroxypalmitoyl-[acyl-carrier protein]; (3R)-3-Hydroxytetradecanoyl-[acyl-carrier protein]; Dodecanoyl-[acyl-carrier protein]; Acetoacetyl-[acp]; Butyryl-[acp]; 3-Oxohexanoyl-[acp]; (3R)-3-Hydroxyhexanoyl-[acyl-carrier protein]; trans-Hex-2-enoyl-[acp]; Hexanoyl-[acp]; 3-Oxooctanoyl-[acp]; trans-Oct-2-enoyl-[acp]; Octanoyl-[acp]; 3-Oxodecanoyl-[acp]; trans-Dec-2-enoyl-[acp]; Decanoyl-[acp]; 3-Oxododecanoyl-[acp]; (3R)-3-Hydroxydodecanoyl-[acyl-carrier protein]; trans-Dodec-2-enoyl-[acp]; 3-Oxotetradecanoyl-[acp]; trans-Tetradec-2-enoyl-[acp]; Tetradecanoyl-[acp]; 3-Oxohexadecanoyl-[acp]; trans-Hexadec-2-enoyl-[acp]; Hexadecanoyl-[acp]; Octanoic acid; Tetradecanoic acid; (9Z)-Hexadecenoic acid; 3-Oxostearoyl-[acp]; (3R)-3-Hydroxyoctadecanoyl-[acyl-carrier protein]; (2E)-Octadecenoyl-[acp]; Hexadecenoyl-[acyl-carrier protein]; Long-chain acyl-[acyl-carrier protein]; n-7 Unsaturated acyl-[acyl-carrier protein]

Modules complete in this genome:
* beta-Oxidation, acyl-CoA synthesis (M00086)
* Fatty acid biosynthesis, initiation (M00082)
* Fatty acid biosynthesis, elongation (M00083)

Related pathways:
* Citrate cycle (TCA cycle); Fatty acid degradation; beta-Alanine metabolism; Glycerolipid metabolism; Glycerophospholipid metabolism; Pyruvate metabolism; Lipoic acid metabolism
